Reactions with no subsystem in Escherichia coli EC4448
Subsystem of AGORA2 Escherichia coli EC4448, a genome-scale metabolic model of Escherichia coli EC4448, version 2.01. It holds 39 reactions and 21 genes.

1. ATP synthase (four protons for one ATP), periplasmatic (ATPS4pp)
   ADP [cytosol] + 4 H+ [periplasm] + phosphate [cytosol] -> ATP [cytosol] + H2O [cytosol] + 3 H+ [cytosol]

2. cytochrome oxidase bd (ubiquinol-8: 2 protons), periplasmatic (CYTBDpp)
   2 H+ [cytosol] + 0.5 O2 [cytosol] + Ubiquinol-8 [cytosol] -> H2O [cytosol] + 2 H+ [periplasm] + Ubiquinone-8 [cytosol]

3. formate dehydrogenase (quinone-8: 2 protons), periplasmatic (FDH2pp)
   Formate [cytosol] + 3 H+ [cytosol] + Ubiquinone-8 [cytosol] -> CO2 [cytosol] + 2 H+ [periplasm] + Ubiquinol-8 [cytosol]

4. FMNH2-dependent monooxygenase (FDMO), EC 1.14.14.5
   Reduced FMN + Isethionic acid + O2 -> FMN + glycolaldehyde + H2O + H+ + Sulfite  (cytosol)
   Genes: WP_000055981.1 or ECEC4448_RS06225

5. FMNH2-dependent monooxygenase (methanesulfonate) (FDMO2), EC 1.14.14.34, 1.14.14.5, 1.14.14.
   Reduced FMN + methanesulfonate + O2 -> formaldehyde + FMN + H2O + H+ + Sulfite  (cytosol)
   Genes: WP_000055981.1 or ECEC4448_RS06225

6. FMNH2-dependent monooxygenase (ethanesulfonate) (FDMO3)
   ethanesulfonate + Reduced FMN + O2 -> Acetaldehyde + FMN + H2O + H+ + Sulfite  (cytosol)
   Genes: WP_000055981.1 or ECEC4448_RS06225

7. FMNH2-dependent monooxygenase (butanesulfonate) (FDMO4), EC 1.14.14.5
   butanesulfonate + Reduced FMN + O2 -> Butanal + FMN + H2O + H+ + Sulfite  (cytosol)
   Genes: WP_000055981.1 or ECEC4448_RS06225

8. FMN-dependent monooxygenase (hexanesulfonate) (FDMO5)
   Reduced FMN + hexanesulfonate + O2 -> FMN + H2O + H+ + hexanal + Sulfite  (cytosol)
   Genes: ECEC4448_RS06225 or WP_000055981.1

9. FMNH2-dependent monooxygenase (sulfoacetate) (FDMO6)
   Reduced FMN + O2 + sulfoacetate -> FMN + glyoxylate + H2O + H+ + Sulfite  (cytosol)
   Genes: WP_000055981.1 or ECEC4448_RS06225

10. Fe2 NAD oxidoreductase (FE2DH)
   2 Fe2+ + H+ + NAD+ <-> 2 Fe3+ + NADH  (cytosol)
   Genes: ECEC4448_RS05530

11. bio1
   0.0030965 10-Formyltetrahydrofolate + 0.0030965 2-Demethylmenaquinone 8 + 0.0030965 5-Methyltetrahydrofolate + 0.0030965 acyl carrier protein + 0.025011 Peptidoglycan polymer (n subunits) + 0.0030965 Adenosylcobalamin + 0.42793 L-alanine + 0.0030965 S-Adenosyl-L-methionine + 0.2467 L-arginine + 0.20083 L-asparagine + 0.20083 L-aspartate + 40.1102 ATP + 0.0030965 calcium(2+) + 0.0030965 Chloride + 0.010648 cardiolipin (tetraoctadecanoyl, n-C18:0) + 0.010648 cardiolipin (14-methyl-hexadecanoyl, anteiso-C17) + 0.010648 cardiolipin (15-methyl-hexadecanoyl, iso-C17) + 0.0030965 CoA + 0.0030965 Co2+ + 0.025011 core oligosaccharide lipid A + 0.084104 CTP + 0.0030965 Cu2+ + 0.076147 L-cysteine + 0.015957 dATP + 0.016085 dCTP + 0.016085 dGTP + DNA replication + 0.02504 dTDP-L-rhamnose + 0.015957 dTTP + 0.0030965 FAD + 0.0030965 Fe2+ + 0.0030965 Fe3+ + 0.21909 L-glutamine + 0.21909 L-glutamate + 0.50987 Glycine + 0.0030965 Reduced glutathione + 0.13541 GTP + 35.5403 H2O + 0.079264 L-histidine + 0.2418 L-isoleucine + 0.0030965 potassium + 0.02504 KDO(2)-lipid IV(A) with laurate + 0.37539 L-leucine + 0.28544 L-lysine + 0.1278 L-methionine + 0.0030965 magnesium + 0.0030965 Mn2+ + 0.0030965 Menaquinone 8 + 0.0030965 NAD+ + 0.0030965 NADP+ + 0.010648 phosphatidylethanolamine (dioctadecanoyl, n-C18:0) + 0.010648 Phosphatidylethanolamine (14-methyl-hexadecanoyl, anteiso-C17) + 0.010648 Phosphatidylethanolamine (15-methyl-hexadecanoyl, iso-C17) + 0.010648 Phosphatidylglycerol (dioctadecanoyl, n-C18:0) + 0.010648 Phosphatidylglycerol (14-methyl-hexadecanoyl, anteiso-C17) + 0.010648 Phosphatidylglycerol (15-methyl-hexadecanoyl, iso-C17) + 0.15452 L-phenylalanine + 0.0030965 Protoheme + 0.18435 L-proline + Protein biosynthesis + 0.0030965 Putrescine + 0.0030965 Pyridoxal 5-phosphate + 0.0030965 Ubiquinone-8 + 0.0030965 Riboflavin + RNA transcription + 0.17946 L-serine + 0.0030965 Siroheme + 0.0030965 sulfate + 0.0030965 Spermidine + 0.0030965 5,6,7,8-Tetrahydrofolate + 0.0030965 Thiamine diphosphate + 0.21107 L-threonine + 0.047202 L-tryptophan + 0.12068 L-tyrosine + 0.025011 Undecaprenyl diphosphate + 0.090832 UTP + 0.35223 L-valine + 0.0030965 Zinc -> 0.025011 Peptidoglycan polymer (n-1 subunits) + 40 ADP + 0.0030965 apoprotein + Produced biomass + 0.0030965 Cobinamide + 0.0030965 5,6-Dimethylbenzimidazole + 40 H+ + 39.9969 phosphate + 0.4846 Diphosphate  (cytosol)

12. flavin reductase (NAD) (FLVRx), EC 1.5.1.36, 1.5.1.41
   H+ + NADH + Riboflavin -> NAD+ + Reduced riboflavin  (cytosol)
   Genes: ECEC4448_RS03845

13. frdo (FRDO), EC 1.18.1.2
   Reduced ferredoxin + NADP+ -> Oxidized ferredoxin + H+ + NADPH  (cytosol)
   Genes: ECEC4448_RS26235 or WP_000796310.1 or WP_001287049.1

14. hydrogen:ferredoxin oxidoreductase (HYD4), EC 1.12.7.2
   Reduced ferredoxin -> Oxidized ferredoxin + Hydrogen  (cytosol)

15. hydrogenase (ubiquinone-8: 2 protons), periplasmatic (HYD1pp)
   Hydrogen [cytosol] + 2 H+ [cytosol] + Ubiquinone-8 [cytosol] -> 2 H+ [periplasm] + Ubiquinol-8 [cytosol]

16. Hydrogenase (menaquinone8: 2 protons), periplasmatic (HYD2pp)
   Hydrogen [cytosol] + 2 H+ [cytosol] + Menaquinone 8 [cytosol] -> 2 H+ [periplasm] + Menaquinol 8 [cytosol]

17. Cytochrome oxidase, proton pump (Menaquinol), periplasmatic (CYOmqpp)
   4 H+ [cytosol] + Menaquinol 8 [cytosol] + 0.5 O2 [cytosol] -> H2O [cytosol] + 4 H+ [periplasm] + Menaquinone 8 [cytosol]

18. NADH dehydrogenase (menaquinone-8 & 0 protons) (NADH10), EC 1.6.5.3
   H+ + Menaquinone 8 + NADH -> Menaquinol 8 + NAD+  (cytosol)
   Genes: ECEC4448_RS08330 or WP_001301763.1

19. cytochrome oxidase bd (menaquinol-8: 2 protons), periplasmatic (CYTBD2pp)
   2 H+ [cytosol] + Menaquinol 8 [cytosol] + 0.5 O2 [cytosol] -> H2O [cytosol] + 2 H+ [periplasm] + Menaquinone 8 [cytosol]

20. Dimethyl sulfoxide reductase (Menaquinol 8) (DMSOR1), EC 1.8.5.3
   Dimethyl sulfoxide + Menaquinol 8 -> Dimethyl sulfide + H2O + Menaquinone 8  (cytosol)
   Genes: (ECEC4448_RS06030 or ECEC4448_RS18480) and (ECEC4448_RS06035 or ECEC4448_RS18475) and (ECEC4448_RS18485 or ECEC4448_RS06025)

21. Dimethyl sulfoxide reductase (Menaquinol), periplasmatic (DMSORmqpp)
   Dimethyl sulfoxide [periplasm] + Menaquinol 8 [cytosol] -> Dimethyl sulfide [periplasm] + H2O [periplasm] + Menaquinone 8 [cytosol]

22. Ammonia-forming cytochrome c nitrite reductase, periplasmic (Menaquinol), periplasmatic (NO2rPmqpp)
   2 H+ [periplasm] + 3 Menaquinol 8 [cytosol] + Nitrite [periplasm] -> 2 H2O [periplasm] + 3 Menaquinone 8 [cytosol] + Ammonium [periplasm]

23. Nitrate reductase (Menaquinol-8), periplasmatic (NO3R2pp)
   2 H+ [cytosol] + Menaquinol 8 [cytosol] + Nitrate [cytosol] -> H2O [cytosol] + 2 H+ [periplasm] + Menaquinone 8 [cytosol] + Nitrite [cytosol]

24. Cytochrome c nitrite reductase (NTRIR5), EC 1.7.2.2
   6 Ferricytochrome c + 2 H2O + Ammonium <-> 6 Ferrocytochrome C + 8 H+ + Nitrite  (cytosol)
   Genes: ECEC4448_RS27120

25. Respiratory nitrate reductase, periplasmic (Menaquinol), periplasmatic (NO3rPmqpp)
   Menaquinol 8 [cytosol] + Nitrate [periplasm] -> H2O [periplasm] + Menaquinone 8 [cytosol] + Nitrite [periplasm]

26. Ammonia-forming cytochrome c nitrite reductase, periplasmic (Ubiquinol), periplasmatic (NO2rPuqpp)
   2 H+ [periplasm] + Nitrite [periplasm] + 3 Ubiquinol-8 [cytosol] -> 2 H2O [periplasm] + Ammonium [periplasm] + 3 Ubiquinone-8 [cytosol]

27. Trimethylamine N-oxide reductase (menaquinol 8) (TMAOR1), EC 1.6.6.9
   H+ + Menaquinol 8 + Trimethylamine N-oxide -> H2O + Menaquinone 8 + trimethylamine  (cytosol)
   Genes: (ECEC4448_RS06030 or ECEC4448_RS18480) and (ECEC4448_RS18475 or ECEC4448_RS06035) and (ECEC4448_RS18485 or ECEC4448_RS06025)

28. Trimethylamine N-oxide reductase menaquinol 8 (extracellular) irreversible, periplasmatic (TMAOR1epp)
   H+ [periplasm] + Menaquinol 8 [cytosol] + Trimethylamine N-oxide [periplasm] -> H2O [periplasm] + Menaquinone 8 [cytosol] + trimethylamine [periplasm]

29. Trimethylamine N-oxide reductase demethylmenaquinol 8 (extracellular), periplasmatic (TMAOR2epp)
   2-Demethylmenaquinol 8 [cytosol] + H+ [periplasm] + Trimethylamine N-oxide [periplasm] <-> 2-Demethylmenaquinone 8 [cytosol] + H2O [periplasm] + trimethylamine [periplasm]

30. Hydrogenase (Demethylmenaquinone-8: 2 protons) (HYD3), EC 1.12.99.6
   2-Demethylmenaquinone 8 + Hydrogen -> 2-Demethylmenaquinol 8  (cytosol)
   Genes: (ECEC4448_RS21040 or ECEC4448_RS06940) and (ECEC4448_RS21025 or ECEC4448_RS06945)

31. Dimethyl sulfoxide reductase (Demethylmenaquinol 8) (DMSOR2), EC 1.8.5.3
   2-Demethylmenaquinol 8 + Dimethyl sulfoxide -> 2-Demethylmenaquinone 8 + Dimethyl sulfide + H2O  (cytosol)
   Genes: (ECEC4448_RS18480 or ECEC4448_RS06030) and (ECEC4448_RS06035 or ECEC4448_RS18475) and (ECEC4448_RS18485 or ECEC4448_RS06025)

32. NADH dehydrogenase (demethylmenaquinone-8 & 0 protons) (NADH9), EC 1.6.5.3
   2-Demethylmenaquinone 8 + H+ + NADH -> 2-Demethylmenaquinol 8 + NAD+  (cytosol)
   Genes: ECEC4448_RS08330 or WP_001301763.1

33. Dimethyl sulfoxide reductase (2-demethylmenaquinone), periplasmatic (DMSORdmqpp)
   2-Demethylmenaquinol 8 [cytosol] + Dimethyl sulfoxide [periplasm] -> 2-Demethylmenaquinone 8 [cytosol] + Dimethyl sulfide [periplasm] + H2O [periplasm]

34. Trimethylamine N-oxide reductase (demethylmenaquinol 8) (TMAOR2), EC 1.6.6.9
   2-Demethylmenaquinol 8 + H+ + Trimethylamine N-oxide -> 2-Demethylmenaquinone 8 + H2O + trimethylamine  (cytosol)
   Genes: (ECEC4448_RS18480 or ECEC4448_RS06030) and (ECEC4448_RS06035 or ECEC4448_RS18475) and (ECEC4448_RS18485 or ECEC4448_RS06025)

35. NADH dehydrogenase (ubiquinone-8 ) (NADH5), EC 1.6.5.3
   H+ + NADH + Ubiquinone-8 -> NAD+ + Ubiquinol-8  (cytosol)
   Genes: ECEC4448_RS08330 or WP_001301763.1

36. NADH dehydrogenase (ubiquinone-8 & 3.5 protons), periplasmatic (NADH6pp)
   4.5 H+ [cytosol] + NADH [cytosol] + Ubiquinone-8 [cytosol] -> 3.5 H+ [periplasm] + NAD+ [cytosol] + Ubiquinol-8 [cytosol]

37. Nitrate reductase (Ubiquinol-8), periplasmatic (NO3R1pp)
   2 H+ [cytosol] + Nitrate [cytosol] + Ubiquinol-8 [cytosol] -> H2O [cytosol] + 2 H+ [periplasm] + Nitrite [cytosol] + Ubiquinone-8 [cytosol]

38. Respiratory nitrate reductase, periplasmic (Ubiquinol), periplasmatic (NO3rPuqpp)
   Nitrate [periplasm] + Ubiquinol-8 [cytosol] -> H2O [periplasm] + Nitrite [periplasm] + Ubiquinone-8 [cytosol]

39. sn-glycerol 3-phosphate:quinone oxidoreductase (SNG3PQOR)
   Glycerol 3-phosphate + Chinone <-> Dihydroxyacetone phosphate + Hydroquinone  (cytosol)
   Genes: WP_000448121.1

Genes: ECEC4448_RS06030, ECEC4448_RS18480, ECEC4448_RS06035, ECEC4448_RS18475, ECEC4448_RS18485, ECEC4448_RS06025, WP_000055981.1, ECEC4448_RS06225, ECEC4448_RS05530, ECEC4448_RS03845, ECEC4448_RS26235, WP_000796310.1, WP_001287049.1, ECEC4448_RS21040, ECEC4448_RS06940, ECEC4448_RS21025, ECEC4448_RS06945, ECEC4448_RS08330, WP_001301763.1, ECEC4448_RS27120, WP_000448121.1